# Biosynthesis of secondary metabolites - Corynebacterium choanae (part 2 of 2)
KEGG pathway ccho01110
Organism: Corynebacterium choanae (Prokaryotes > Bacteria > Actinomycetota > Corynebacterium)
Genes are placed on KEGG's reference pathway by orthology. The organism may not use every step.

Further reactions
Oxaloacetate <=> Phosphoenolpyruvate. ITP + Oxaloacetate <=> IDP + Phosphoenolpyruvate + CO2 (R00726, EC 4.1.1.32). Catalysed by phosphoenolpyruvate carboxykinase (GTP): pckG.
L-Tyrosine <=> 3-(4-Hydroxyphenyl)pyruvate. L-Tyrosine + 2-Oxoglutarate <=> 3-(4-Hydroxyphenyl)pyruvate + L-Glutamate (R00734, EC 2.6.1.9). Catalysed by histidinol-phosphate aminotransferase: hisC, cobD, pat.
all-trans-Neurosporene <=> beta-Zeacarotene (R04801, EC 5.5.1.19). Catalysed by lycopene beta-cyclase: crtL.
Isopentenyl diphosphate + Geranyl diphosphate <=> 2-cis,6-trans-Farnesyl diphosphate. Geranyl diphosphate + Isopentenyl diphosphate <=> 2-cis,6-trans-Farnesyl diphosphate + Diphosphate (R08528, EC 2.5.1.68). Catalysed by short-chain Z-isoprenyl diphosphate synthase: uppS (CCHOA_03760).
Dimethylallyl diphosphate <=> tRNA containing 6-isopentenyladenosine. Dimethylallyl diphosphate + tRNA adenine <=> Diphosphate + tRNA containing 6-isopentenyladenosine (R01122, EC 2.5.1.75). Catalysed by tRNA dimethylallyltransferase: miaA (CCHOA_06935).
Dimethylallyl diphosphate <=> 1-Hydroxy-2-methyl-2-butenyl 4-diphosphate. Dimethylallyl diphosphate + 2 Oxidized ferredoxin + H2O <=> 1-Hydroxy-2-methyl-2-butenyl 4-diphosphate + 2 Reduced ferredoxin + 2 H+ (R08210, EC 1.17.7.4). Catalysed by 4-hydroxy-3-methylbut-2-en-1-yl diphosphate reductase: ispH.
Menaquinone <=> Menaquinol. Menaquinone + H+ + NADH <=> Menaquinol + NAD+ (R02964, EC 1.6.5.2). Catalysed by NAD(P)H dehydrogenase (quinone): qorB (CCHOA_09945).
2,3-Dihydroxybenzoate <=> Enterochelin. 6 ATP + 3 2,3-Dihydroxybenzoate + 3 L-Serine <=> Enterochelin + 6 AMP + 6 Diphosphate (R07644, EC 6.3.2.14). Catalysed by enterobactin synthetase component D / holo-[acyl-carrier protein] synthase: npt (CCHOA_07110).
Phylloquinol <=> Phylloquinone. Phylloquinone + NADH + H+ <=> Phylloquinol + NAD+ (R03816, EC 1.6.5.2). Catalysed by NAD(P)H dehydrogenase (quinone): qorB.
(S)-2-Acetolactate <=> (R)-Acetoin. (S)-2-Acetolactate <=> (R)-Acetoin + CO2 (R02948, EC 4.1.1.5). Catalysed by acetolactate decarboxylase: alsD (CCHOA_04250).
L-Valine <=> 3-Methyl-2-oxobutanoic acid. L-Valine + Pyruvate <=> 3-Methyl-2-oxobutanoic acid + L-Alanine (R01215, EC 2.6.1.66). Catalysed by alanine-synthesizing transaminase: alaA (CCHOA_00970).
2-Oxoglutarate <=> Succinyl-CoA. 2-Oxoglutarate + CoA + NAD+ <=> Succinyl-CoA + CO2 + NADH + H+ (R08549, EC 1.2.1.105). Catalysed by dihydrolipoyl dehydrogenase: lpd; multifunctional 2-oxoglutarate metabolism enzyme: odhA (CCHOA_04315).
L-Glutamate <=> L-Glutamyl 5-phosphate. ATP + L-Glutamate <=> ADP + L-Glutamyl 5-phosphate (R00239, EC 2.7.2.11). Catalysed by glutamate 5-kinase: proB (CCHOA_08615).
L-Glutamate <=> N-Acetyl-L-glutamate. Acetyl-CoA + L-Glutamate <=> CoA + N-Acetyl-L-glutamate (R00259, EC 2.3.1.1). Catalysed by glutamate N-acetyltransferase / amino-acid N-acetyltransferase: argJ (CCHOA_05315); N-acetylglutamate synthase: mshD1 (CCHOA_01340).
N-Acetyl-L-glutamate <=> N-Acetyl-L-glutamate 5-phosphate. ATP + N-Acetyl-L-glutamate <=> ADP + N-Acetyl-L-glutamate 5-phosphate (R02649, EC 2.7.2.8). Catalysed by acetylglutamate kinase: argB (CCHOA_05320).
Uroporphyrinogen I <=> Coproporphyrinogen I. Uroporphyrinogen I <=> Coproporphyrinogen I + 4 CO2 (R04972, EC 4.1.1.37). Catalysed by uroporphyrinogen decarboxylase: hemE.
Coproporphyrinogen III <=> Coproporphyrin III. Coproporphyrinogen III + 3 Oxygen <=> Coproporphyrin III + 3 Hydrogen peroxide (R04178, EC 1.3.3.15). Catalysed by protoporphyrinogen/coproporphyrinogen III oxidase: hemY.
Protoporphyrin <=> Magnesium protoporphyrin. ATP + Protoporphyrin + Magnesium cation + H2O <=> ADP + Orthophosphate + Magnesium protoporphyrin + 2 H+ (R03877, EC 6.6.1.1). Catalysed by magnesium chelatase subunit I: bchI (CCHOA_07220).
Heme <=> Heme O. Heme + H2O + trans,trans-Farnesyl diphosphate <=> Heme O + Diphosphate (R07411, EC 2.5.1.141). Catalysed by heme o synthase: ctaB (CCHOA_06120).
Heme O <=> Heme A. Heme O + H2O + 2 Acceptor <=> Heme A + 2 Reduced acceptor (R07412, EC 1.17.99.9). Catalysed by heme a synthase: ctaA (CCHOA_06110).
Heme <=> Biliverdin. Heme + 6 Reduced ferredoxin + 3 Oxygen + 6 H+ <=> Biliverdin + Fe2+ + CO + 6 Oxidized ferredoxin + 3 H2O (R11579, EC 1.14.15.20). Catalysed by heme oxygenase (biliverdin-producing, ferredoxin): hmuO (CCHOA_00730).
3-Phospho-D-glycerate <=> 3-Phospho-D-glyceroyl phosphate. ATP + 3-Phospho-D-glycerate <=> ADP + 3-Phospho-D-glyceroyl phosphate (R01512, EC 2.7.2.3). Catalysed by phosphoglycerate kinase: pgk (CCHOA_06195).
3-Phospho-D-glycerate <=> 3-Phosphonooxypyruvate. 3-Phospho-D-glycerate + NAD+ <=> 3-Phosphonooxypyruvate + NADH + H+ (R01513, EC 1.1.1.95). Catalysed by D-3-phosphoglycerate dehydrogenase / 2-oxoglutarate reductase: serA (CCHOA_04905).
L-Serine <=> Pyruvate. L-Serine <=> Pyruvate + Ammonia (R00220, EC 4.3.1.17, 4.3.1.19). Catalysed by L-serine dehydratase: sdaB (CCHOA_08015); threonine dehydratase: ilvA (CCHOA_07630).
L-Serine <=> O-Phospho-L-serine. O-Phospho-L-serine + H2O <=> L-Serine + Orthophosphate (R00582, EC 3.1.3.3). Catalysed by phosphoserine phosphatase: serB1 (CCHOA_09020).
O-Phospho-L-serine <=> 3-Phosphonooxypyruvate. O-Phospho-L-serine + 2-Oxoglutarate <=> 3-Phosphonooxypyruvate + L-Glutamate (R04173, EC 2.6.1.52). Catalysed by phosphoserine aminotransferase: serC (CCHOA_03090).
L-Cystathionine <=> L-Homocysteine. L-Cystathionine + H2O <=> L-Homocysteine + Ammonia + Pyruvate (R01286, EC 4.4.1.13). Catalysed by cysteine-S-conjugate beta-lyase: patB (CCHOA_08460).
L-Homocysteine <=> L-Methionine. 5-Methyltetrahydrofolate + L-Homocysteine <=> Tetrahydrofolate + L-Methionine (R00946, EC 2.1.1.13). Catalysed by 5-methyltetrahydrofolate--homocysteine methyltransferase: metH (CCHOA_01425).
2-(2'-Methylthio)ethylmalic acid <=> 3-(2'-Methylthio)ethylmalic acid (R08620, EC 4.2.1.170). Catalysed by 3-isopropylmalate/(R)-2-methylmalate dehydratase large subunit: leuC.
2-Oxo-5-methylthiopentanoic acid <=> Homomethionine. 2-Oxo-5-methylthiopentanoic acid + L-Amino acid <=> Homomethionine + 2-Oxo acid (R08622, EC 2.6.1.-). Catalysed by branched-chain amino acid aminotransferase: ilvE.
D-Glycerate <=> 2-Phospho-D-glycerate. D-Glycerate + ATP <=> 2-Phospho-D-glycerate + ADP (R08572, EC 2.7.1.165). Catalysed by glycerate 2-kinase: CCHOA_07605, garK (CCHOA_09560).
2-Phospho-D-glycerate <=> Phosphoenolpyruvate. 2-Phospho-D-glycerate <=> Phosphoenolpyruvate + H2O (R00658, EC 4.2.1.11). Catalysed by enolase 1/2/3: eno (CCHOA_03695).
2-Phospho-D-glycerate <=> 3-Phospho-D-glycerate (R01518, EC 5.4.2.11). Catalysed by 2,3-bisphosphoglycerate-dependent phosphoglycerate mutase: gpmA (CCHOA_10580).
Ammonia <=> L-Glutamine. L-Glutamine + H2O <=> L-Glutamate + Ammonia (R00256, EC 3.5.1.2, 6.3.5.5). Catalysed by carbamoyl-phosphate synthase large subunit: carB; carbamoyl-phosphate synthase small subunit: carA; phosphoribosylformylglycinamidine synthase subunit PurQ / glutaminase: purQ (CCHOA_01910).
L-Proline <=> (S)-1-Pyrroline-5-carboxylate. L-Proline + NAD+ <=> (S)-1-Pyrroline-5-carboxylate + NADH + H+ (R01248, EC 1.5.1.2). Catalysed by pyrroline-5-carboxylate reductase: proC (CCHOA_10540).
L-Proline <=> (S)-1-Pyrroline-5-carboxylate. L-Proline + NADP+ <=> (S)-1-Pyrroline-5-carboxylate + NADPH + H+ (R01251, EC 1.5.1.2). Catalysed by pyrroline-5-carboxylate reductase: proC.
L-Proline <=> (S)-1-Pyrroline-5-carboxylate. L-Proline + Quinone <=> (S)-1-Pyrroline-5-carboxylate + Hydroquinone (R01253, EC 1.5.5.2). Catalysed by RHH-type transcriptional regulator, proline utilization regulon repressor / proline dehydrogenase / delta 1-pyrroline-5-carboxylate dehydrogenase: putA (CCHOA_01000).
ATP + Glycerol <=> ADP + sn-Glycerol 3-phosphate (R00847, EC 2.7.1.30). Catalysed by glycerol kinase: glpK (CCHOA_02290).
Links sn-Glycerol 3-phosphate and Glycerol. sn-Glycerol 3-phosphate + H2O <=> Glycerol + Orthophosphate (R00841, EC 3.1.3.21). Catalysed by glycerol-1-phosphatase: yutF (CCHOA_05400).
Phosphatidate <=> CDP-diacylglycerol. CTP + Phosphatidate <=> Diphosphate + CDP-diacylglycerol (R01799, EC 2.7.7.41). Catalysed by phosphatidate cytidylyltransferase: cdsA (CCHOA_07335).
Phosphatidate <=> 1-Acyl-sn-glycerol 3-phosphate. Phosphatidate + CoA <=> 1-Acyl-sn-glycerol 3-phosphate + Acyl-CoA (R02241, EC 2.3.1.51). Catalysed by 1-acyl-sn-glycerol-3-phosphate acyltransferase: plsC2 (CCHOA_07875).
1,2-Diacyl-sn-glycerol <=> Phosphatidate. ATP + 1,2-Diacyl-sn-glycerol <=> ADP + Phosphatidate (R02240, EC 2.7.1.107). Catalysed by diacylglycerol kinase (ATP): dagK2 (CCHOA_08525), dagK3 (CCHOA_08540), dagK4 (CCHOA_08545).
Links Triacylglycerol and 1,2-Diacyl-sn-glycerol. Triacylglycerol + CoA <=> 1,2-Diacyl-sn-glycerol + Acyl-CoA (R02251, EC 2.3.1.20). Catalysed by diacylglycerol O-acyltransferase / trehalose O-mycolyltransferase / mycolyltransferase Ag85: fbpC1 (CCHOA_00080), fbpC2 (CCHOA_00600).
ADP <=> ATP. ATP + NDP <=> ADP + Nucleoside triphosphate (R00331, EC 2.7.4.6). Catalysed by nucleoside-diphosphate kinase: ndk (CCHOA_08645).
L-Glutamate 5-semialdehyde <=> L-Glutamyl 5-phosphate. L-Glutamate 5-semialdehyde + Orthophosphate + NADP+ <=> L-Glutamyl 5-phosphate + NADPH + H+ (R03313, EC 1.2.1.41). Catalysed by glutamate-5-semialdehyde dehydrogenase: proA (CCHOA_08605).
N-Acetyl-L-glutamate 5-semialdehyde <=> N-Acetyl-L-glutamate 5-phosphate. N-Acetyl-L-glutamate 5-semialdehyde + Orthophosphate + NADP+ <=> N-Acetyl-L-glutamate 5-phosphate + NADPH + H+ (R03443, EC 1.2.1.38). Catalysed by N-acetyl-gamma-glutamyl-phosphate reductase: argC (CCHOA_05310).
sn-Glycerol 3-phosphate <=> Glycerone phosphate. sn-Glycerol 3-phosphate + NAD+ <=> Glycerone phosphate + NADH + H+ (R00842, EC 1.1.1.94). Catalysed by glycerol-3-phosphate dehydrogenase (NAD(P)+): gpsA (CCHOA_05005).
sn-Glycerol 3-phosphate <=> Glycerone phosphate. sn-Glycerol 3-phosphate + NADP+ <=> Glycerone phosphate + NADPH + H+ (R00844, EC 1.1.1.94). Catalysed by glycerol-3-phosphate dehydrogenase (NAD(P)+): gpsA.
D-Ribulose 5-phosphate <=> D-Xylulose 5-phosphate (R01529, EC 5.1.3.1). Catalysed by ribulose-phosphate 3-epimerase: rpe (CCHOA_06235).
2-Polyprenyl-6-methoxy-1,4-benzoquinone <=> 2-Polyprenyl-3-methyl-6-methoxy-1,4-benzoquinone. 2-Polyprenyl-6-methoxy-1,4-benzoquinone + S-Adenosyl-L-methionine <=> 2-Polyprenyl-3-methyl-6-methoxy-1,4-benzoquinone + S-Adenosyl-L-homocysteine (R08774). Catalysed by demethylmenaquinone methyltransferase / 2-methoxy-6-polyprenyl-1,4-benzoquinol methylase: ubiE2.
D-Fructose 6-phosphate <=> D-Fructose 1,6-bisphosphate. ATP + D-Fructose 6-phosphate <=> ADP + D-Fructose 1,6-bisphosphate (R00756, EC 2.7.1.11). Catalysed by ATP-dependent phosphofructokinase / diphosphate-dependent phosphofructokinase: pfkA (CCHOA_04790).
D-Fructose 1,6-bisphosphate <=> Glycerone phosphate + D-Glyceraldehyde 3-phosphate (R01068, EC 4.1.2.13). Catalysed by fructose-bisphosphate aldolase, class II: fba1 (CCHOA_01120), fba2 (CCHOA_04500).
D-Glyceraldehyde 3-phosphate <=> Glycerone phosphate (R01015, EC 5.3.1.1). Catalysed by triosephosphate isomerase (TIM): tpiA (CCHOA_06190).
D-Glyceraldehyde 3-phosphate <=> 3-Phospho-D-glyceroyl phosphate. D-Glyceraldehyde 3-phosphate + Orthophosphate + NAD+ <=> 3-Phospho-D-glyceroyl phosphate + NADH + H+ (R01061, EC 1.2.1.12). Catalysed by glyceraldehyde 3-phosphate dehydrogenase (phosphorylating): gap1 (CCHOA_03630), gap2 (CCHOA_06200).
D-Glyceraldehyde 3-phosphate + D-Fructose 6-phosphate <=> D-Erythrose 4-phosphate + D-Xylulose 5-phosphate. D-Fructose 6-phosphate + D-Glyceraldehyde 3-phosphate <=> D-Erythrose 4-phosphate + D-Xylulose 5-phosphate (R01067, EC 2.2.1.1). Catalysed by transketolase: tkt (CCHOA_06125).
D-Glyceraldehyde 3-phosphate + Sedoheptulose 7-phosphate <=> D-Xylulose 5-phosphate + D-Ribose 5-phosphate. Sedoheptulose 7-phosphate + D-Glyceraldehyde 3-phosphate <=> D-Ribose 5-phosphate + D-Xylulose 5-phosphate (R01641, EC 2.2.1.1). Catalysed by transketolase: tkt.
D-Ribose 5-phosphate <=> 5-Phospho-alpha-D-ribose 1-diphosphate. ATP + D-Ribose 5-phosphate <=> AMP + 5-Phospho-alpha-D-ribose 1-diphosphate (R01049, EC 2.7.6.1). Catalysed by ribose-phosphate pyrophosphokinase: prs (CCHOA_03650).
D-Ribose 5-phosphate <=> D-Ribulose 5-phosphate (R01056, EC 5.3.1.6). Catalysed by ribose 5-phosphate isomerase B: rpiB (CCHOA_08765).
D-Glyceraldehyde 3-phosphate + Sedoheptulose 7-phosphate <=> D-Erythrose 4-phosphate + D-Fructose 6-phosphate. Sedoheptulose 7-phosphate + D-Glyceraldehyde 3-phosphate <=> D-Erythrose 4-phosphate + D-Fructose 6-phosphate (R08575, EC 2.2.1.2). Catalysed by transaldolase: tal (CCHOA_06130).
D-Fructose 6-phosphate <=> D-Fructose 1,6-bisphosphate. D-Fructose 1,6-bisphosphate + H2O <=> D-Fructose 6-phosphate + Orthophosphate (R00762, EC 3.1.3.11). Catalysed by fructose-1,6-bisphosphatase II: glpX (CCHOA_03845).
D-Fructose 6-phosphate <=> D-Fructose 1,6-bisphosphate. Diphosphate + D-Fructose 6-phosphate <=> Orthophosphate + D-Fructose 1,6-bisphosphate (R00764, EC 2.7.1.90). Catalysed by ATP-dependent phosphofructokinase / diphosphate-dependent phosphofructokinase: pfkA.
2-Oxoadipate <=> Glutaryl-CoA. 2-Oxoadipate + CoA + NAD+ <=> Glutaryl-CoA + CO2 + NADH + H+ (R01933, EC 1.2.1.-). Catalysed by dihydrolipoyl dehydrogenase: lpd.
Indole <=> L-Tryptophan. L-Serine + Indole <=> L-Tryptophan + H2O (R00674, EC 4.2.1.20). Catalysed by tryptophan synthase alpha chain: trpA; tryptophan synthase beta chain: trpB1, trpB2.
Propanoyl-CoA <=> (S)-Methylmalonyl-CoA. ATP + Propanoyl-CoA + HCO3- <=> ADP + Orthophosphate + (S)-Methylmalonyl-CoA (R01859, EC 6.4.1.3). Catalysed by acetyl-CoA/propionyl-CoA/long-chain acyl-CoA carboxylase, biotin carboxylase, biotin carboxyl carrier protein: accC; propionyl-CoA/long-chain acyl-CoA carboxylase carboxyl transferase subunit: accD2 (CCHOA_02345), accD3 (CCHOA_02350); acyl-CoA carboxylase epsilon subunit: CCHOA_02340.
Prephenate <=> 3-(4-Hydroxyphenyl)pyruvate. Prephenate + NAD+ <=> 3-(4-Hydroxyphenyl)pyruvate + CO2 + NADH + H+ (R01728, EC 1.3.1.12). Catalysed by prephenate dehydrogenase: CCHOA_11245.
Isocitrate <=> Oxalosuccinate. Isocitrate + NADP+ <=> Oxalosuccinate + NADPH + H+ (R01899, EC 1.1.1.42). Catalysed by isocitrate dehydrogenase: icd (CCHOA_09145).
Oxalosuccinate <=> 2-Oxoglutarate. Oxalosuccinate <=> 2-Oxoglutarate + CO2 (R00268, EC 1.1.1.42). Catalysed by isocitrate dehydrogenase: icd.
(S)-Malate <=> Oxaloacetate. (S)-Malate + Quinone <=> Oxaloacetate + Hydroquinone (R00361, EC 1.1.5.4). Catalysed by malate dehydrogenase (quinone): mqo (CCHOA_07225).
(S)-Malate <=> Fumarate. (S)-Malate <=> Fumarate + H2O (R01082, EC 4.2.1.2). Catalysed by fumarate hydratase, class II: fumC (CCHOA_03840).
D-Glucose 1-phosphate <=> alpha-D-Glucose 6-phosphate (R00959, EC 5.4.2.2). Catalysed by phosphoglucomutase: pgm (CCHOA_02185).
alpha-D-Glucose 6-phosphate <=> beta-D-Glucose 6-phosphate (R02739, EC 5.3.1.9). Catalysed by glucose-6-phosphate isomerase: pgi (CCHOA_03250).
beta-D-Glucose 6-phosphate <=> D-Glucono-1,5-lactone 6-phosphate. beta-D-Glucose 6-phosphate + NADP+ <=> D-Glucono-1,5-lactone 6-phosphate + NADPH + H+ (R02736, EC 1.1.1.363, 1.1.1.49). Catalysed by glucose-6-phosphate 1-dehydrogenase: zwf (CCHOA_06140).
D-Glucono-1,5-lactone 6-phosphate <=> 6-Phospho-D-gluconate. D-Glucono-1,5-lactone 6-phosphate + H2O <=> 6-Phospho-D-gluconate (R02035, EC 3.1.1.31). Catalysed by 6-phosphogluconolactonase: pgl (CCHOA_06150).
6-Phospho-D-gluconate <=> D-Ribulose 5-phosphate. 6-Phospho-D-gluconate + NADP+ <=> D-Ribulose 5-phosphate + CO2 + NADPH + H+ (R01528, EC 1.1.1.44). Catalysed by 6-phosphogluconate dehydrogenase: gndA (CCHOA_05570).
6-Phospho-D-gluconate <=> D-Ribulose 5-phosphate. 6-Phospho-D-gluconate + NAD+ <=> D-Ribulose 5-phosphate + CO2 + NADH + H+ (R10221, EC 1.1.1.343). Catalysed by 6-phosphogluconate dehydrogenase: gndA.
beta-D-Glucose 6-phosphate <=> D-Glucono-1,5-lactone 6-phosphate. beta-D-Glucose 6-phosphate + NAD+ <=> D-Glucono-1,5-lactone 6-phosphate + NADH + H+ (R10907, EC 1.1.1.363). Catalysed by glucose-6-phosphate 1-dehydrogenase: zwf.
alpha-D-Glucose 6-phosphate <=> beta-D-Fructose 6-phosphate (R02740, EC 5.3.1.9). Catalysed by glucose-6-phosphate isomerase: pgi.
alpha-D-Glucose 6-phosphate <=> D-Fructose 6-phosphate (R13199, EC 5.3.1.9). Catalysed by glucose-6-phosphate isomerase: pgi.
D-Glucose 1-phosphate <=> D-Glucose 6-phosphate (R08639, EC 5.4.2.2). Catalysed by phosphoglucomutase: pgm.
D-Glucose 6-phosphate <=> D-Glucose. ATP + D-Glucose <=> ADP + D-Glucose 6-phosphate (R00299, EC 2.7.1.2). Catalysed by glucokinase: glcK (CCHOA_04535), bglK (CCHOA_07165), glkA (CCHOA_07880).
D-Gluconic acid <=> 6-Phospho-D-gluconate. ATP + D-Gluconic acid <=> ADP + 6-Phospho-D-gluconate (R01737, EC 2.7.1.12). Catalysed by gluconokinase: gntK (CCHOA_02280).
D-Glucose 6-phosphate <=> D-Fructose 6-phosphate (R00771, EC 5.3.1.9). Catalysed by glucose-6-phosphate isomerase: pgi.
1D-myo-Inositol 3-phosphate <=> myo-Inositol. 1D-myo-Inositol 3-phosphate + H2O <=> myo-Inositol + Orthophosphate (R01187, EC 3.1.3.25). Catalysed by myo-inositol-1(or 4)-monophosphatase: suhB2 (CCHOA_06695).
Starch <=> D-Glucose 1-phosphate. Starch + Orthophosphate <=> Amylose + D-Glucose 1-phosphate (R02111, EC 2.4.1.1). Catalysed by glycogen phosphorylase: glgP (CCHOA_03230); 4-alpha-glucanotransferase: malQ (CCHOA_08410).
Starch <=> Maltose + Dextrin. Starch <=> Dextrin + Maltose (R02112, EC 3.2.1.1, 3.2.1.133). Catalysed by cyclomaltodextrinase / maltogenic alpha-amylase / neopullulanase: nplT (CCHOA_03530); maltose alpha-D-glucosyltransferase / alpha-amylase: treS (CCHOA_08430).
Maltodextrin <=> Maltose. Maltodextrin + H2O <=> Maltose (R11262, EC 3.2.1.1, 3.2.1.133). Catalysed by cyclomaltodextrinase / maltogenic alpha-amylase / neopullulanase: nplT; maltose alpha-D-glucosyltransferase / alpha-amylase: treS.
L-Homoserine <=> O-Succinyl-L-homoserine. Succinyl-CoA + L-Homoserine <=> CoA + O-Succinyl-L-homoserine (R01777, EC 2.3.1.46). Catalysed by homoserine O-acetyltransferase/O-succinyltransferase: metX (CCHOA_09185).
Succinate <=> Fumarate. Quinone + Succinate <=> Hydroquinone + Fumarate (R02164, EC 1.3.5.1). Catalysed by succinate dehydrogenase flavoprotein subunit: frdA (CCHOA_10710); succinate dehydrogenase iron-sulfur subunit: frdB (CCHOA_10705); succinate dehydrogenase cytochrome b subunit: CCHOA_10715.
Succinate <=> Succinyl-CoA. Succinyl-CoA + Acetate <=> Acetyl-CoA + Succinate (R10343, EC 2.8.3.18). Catalysed by succinyl-CoA:acetate CoA-transferase: cat1 (CCHOA_02030).
L-Threonine <=> 2-Oxobutanoate. L-Threonine <=> 2-Oxobutanoate + Ammonia (R00996, EC 4.3.1.19). Catalysed by threonine dehydratase: ilvA.
Fe-coproporphyrin III <=> Coproporphyrin III. Fe-coproporphyrin III + 2 H+ <=> Coproporphyrin III + Fe2+ (R11329, EC 4.99.1.9). Catalysed by protoporphyrin/coproporphyrin ferrochelatase: hemH.
Aminofructose 6-phosphate <=> Iminoerythrose 4-phosphate. Aminofructose 6-phosphate + D-Ribose 5-phosphate <=> Iminoerythrose 4-phosphate + Sedoheptulose 7-phosphate (R06590, EC 2.2.1.1). Catalysed by transketolase: tkt.
AMP <=> ADP. ATP + AMP <=> 2 ADP (R00127, EC 2.7.4.3). Catalysed by adenylate kinase: adk (CCHOA_09545).
IMP <=> 1-(5'-Phosphoribosyl)-5-formamido-4-imidazolecarboxamide. IMP + H2O <=> 1-(5'-Phosphoribosyl)-5-formamido-4-imidazolecarboxamide (R01127, EC 3.5.4.10). Catalysed by phosphoribosylaminoimidazolecarboxamide formyltransferase / IMP cyclohydrolase: purH (CCHOA_03300).
IMP <=> Xanthosine 5'-phosphate. IMP + NAD+ + H2O <=> Xanthosine 5'-phosphate + NADH + H+ (R01130, EC 1.1.1.205). Catalysed by IMP dehydrogenase: CCHOA_09290, guaB3 (CCHOA_09295).
Xanthosine 5'-phosphate <=> Xanthine. Xanthosine 5'-phosphate + Diphosphate <=> Xanthine + 5-Phospho-alpha-D-ribose 1-diphosphate (R02142, EC 2.4.2.8). Catalysed by hypoxanthine phosphoribosyltransferase: hpt (CCHOA_01595).
Xanthosine <=> Xanthine. Xanthosine + Orthophosphate <=> Xanthine + alpha-D-Ribose 1-phosphate (R02297, EC 2.4.2.1). Catalysed by purine-nucleoside phosphorylase: deoD (CCHOA_10225).
L-Asparagine <=> L-Aspartate. L-Asparagine + H2O <=> L-Aspartate + Ammonia (R00485, EC 3.5.1.1). Catalysed by L-asparaginase: ansA (CCHOA_07685).
L-Asparagine <=> L-Aspartate. ATP + L-Aspartate + L-Glutamine + H2O <=> AMP + Diphosphate + L-Asparagine + L-Glutamate (R00578, EC 6.3.5.4). Catalysed by asparagine synthase (glutamine-hydrolysing): asnB (CCHOA_07940).
(S)-Lactate <=> Pyruvate. (S)-Lactate + NAD+ <=> Pyruvate + NADH + H+ (R00703, EC 1.1.1.27). Catalysed by L-lactate dehydrogenase: ldhA (CCHOA_00445).
5-Phosphoribosylamine <=> 5-Phospho-alpha-D-ribose 1-diphosphate. 5-Phosphoribosylamine + Diphosphate + L-Glutamate <=> L-Glutamine + 5-Phospho-alpha-D-ribose 1-diphosphate + H2O (R01072, EC 2.4.2.14). Catalysed by amidophosphoribosyltransferase: purF (CCHOA_01955).
L-Leucine <=> 4-Methyl-2-oxopentanoate. L-Leucine + 2-Oxoglutarate <=> 4-Methyl-2-oxopentanoate + L-Glutamate (R01090, EC 2.6.1.42). Catalysed by branched-chain amino acid aminotransferase: ilvE.
alpha-D-Glucose <=> beta-D-Glucose (R01602, EC 5.1.3.3). Catalysed by aldose 1-epimerase: galM (CCHOA_03100).
beta-D-Glucose <=> beta-D-Glucose 6-phosphate. ATP + beta-D-Glucose <=> ADP + beta-D-Glucose 6-phosphate (R01600, EC 2.7.1.2). Catalysed by glucokinase: glcK, bglK, glkA.
beta-D-Glucose <=> beta-D-Glucose 6-phosphate. Polyphosphate + beta-D-Glucose <=> Polyphosphate + beta-D-Glucose 6-phosphate (R02187, EC 2.7.1.63). Catalysed by polyphosphate glucokinase: ppgK (CCHOA_06700).
Apo-[acyl-carrier protein] <=> Acyl-carrier protein. CoA + Apo-[acyl-carrier protein] <=> Adenosine 3',5'-bisphosphate + Acyl-carrier protein (R01625, EC 2.7.8.7). Catalysed by holo-[acyl-carrier protein] synthase: acpS (CCHOA_08900); enterobactin synthetase component D / holo-[acyl-carrier protein] synthase: npt.
alpha-D-Glucose <=> alpha-D-Glucose 6-phosphate. ATP + alpha-D-Glucose <=> ADP + alpha-D-Glucose 6-phosphate (R01786, EC 2.7.1.2). Catalysed by glucokinase: glcK, bglK, glkA.
alpha-D-Glucose <=> alpha-D-Glucose 6-phosphate. Polyphosphate + alpha-D-Glucose <=> Polyphosphate + alpha-D-Glucose 6-phosphate (R02189, EC 2.7.1.63). Catalysed by polyphosphate glucokinase: ppgK.
N-Acetylornithine <=> N-Acetyl-L-glutamate 5-semialdehyde. N-Acetylornithine + 2-Oxoglutarate <=> N-Acetyl-L-glutamate 5-semialdehyde + L-Glutamate (R02283, EC 2.6.1.11). Catalysed by acetylornithine/N-succinyldiaminopimelate aminotransferase: argD (CCHOA_05325).
5-Phosphoribosylamine <=> 5'-Phosphoribosylglycinamide. ATP + 5-Phosphoribosylamine + Glycine <=> ADP + Orthophosphate + 5'-Phosphoribosylglycinamide (R04144, EC 6.3.4.13). Catalysed by phosphoribosylamine---glycine ligase: purD (CCHOA_01850).
5'-Phosphoribosylglycinamide <=> 5'-Phosphoribosyl-N-formylglycinamide. 10-Formyltetrahydrofolate + 5'-Phosphoribosylglycinamide <=> Tetrahydrofolate + 5'-Phosphoribosyl-N-formylglycinamide (R04325, EC 2.1.2.2). Catalysed by phosphoribosylglycinamide formyltransferase 1: purN (CCHOA_03290).
5'-Phosphoribosyl-N-formylglycinamide <=> 2-(Formamido)-N1-(5'-phosphoribosyl)acetamidine. ATP + 5'-Phosphoribosyl-N-formylglycinamide + L-Glutamine + H2O <=> ADP + Orthophosphate + 2-(Formamido)-N1-(5'-phosphoribosyl)acetamidine + L-Glutamate (R04463, EC 6.3.5.3). Catalysed by phosphoribosylformylglycinamidine synthase subunit PurS: CCHOA_01905; phosphoribosylformylglycinamidine synthase subunit PurQ / glutaminase: purQ; phosphoribosylformylglycinamidine synthase subunit PurL: purL (CCHOA_01915).
2-(Formamido)-N1-(5'-phosphoribosyl)acetamidine <=> Aminoimidazole ribotide. ATP + 2-(Formamido)-N1-(5'-phosphoribosyl)acetamidine <=> ADP + Orthophosphate + Aminoimidazole ribotide (R04208, EC 6.3.3.1). Catalysed by phosphoribosylformylglycinamidine cyclo-ligase: purM (CCHOA_01960).
Aminoimidazole ribotide <=> 5-Carboxyamino-1-(5-phospho-D-ribosyl)imidazole. ATP + Aminoimidazole ribotide + HCO3- <=> ADP + Orthophosphate + 5-Carboxyamino-1-(5-phospho-D-ribosyl)imidazole (R07404, EC 6.3.4.18). Catalysed by 5-(carboxyamino)imidazole ribonucleotide synthase: purK (CCHOA_02370).
5-Carboxyamino-1-(5-phospho-D-ribosyl)imidazole <=> 1-(5-Phospho-D-ribosyl)-5-amino-4-imidazolecarboxylate (R07405, EC 5.4.99.18). Catalysed by 5-(carboxyamino)imidazole ribonucleotide mutase: purE (CCHOA_02375).
1-(5-Phospho-D-ribosyl)-5-amino-4-imidazolecarboxylate <=> 1-(5'-Phosphoribosyl)-5-amino-4-(N-succinocarboxamide)-imidazole. ATP + 1-(5-Phospho-D-ribosyl)-5-amino-4-imidazolecarboxylate + L-Aspartate <=> ADP + Orthophosphate + 1-(5'-Phosphoribosyl)-5-amino-4-(N-succinocarboxamide)-imidazole (R04591, EC 6.3.2.6). Catalysed by phosphoribosylaminoimidazole-succinocarboxamide synthase: purC (CCHOA_01895).
1-(5'-Phosphoribosyl)-5-amino-4-(N-succinocarboxamide)-imidazole <=> 1-(5'-Phosphoribosyl)-5-amino-4-imidazolecarboxamide. 1-(5'-Phosphoribosyl)-5-amino-4-(N-succinocarboxamide)-imidazole <=> Fumarate + 1-(5'-Phosphoribosyl)-5-amino-4-imidazolecarboxamide (R04559, EC 4.3.2.2). Catalysed by adenylosuccinate lyase: purB (CCHOA_01875).
1-(5'-Phosphoribosyl)-5-amino-4-imidazolecarboxamide <=> 1-(5'-Phosphoribosyl)-5-formamido-4-imidazolecarboxamide. 10-Formyltetrahydrofolate + 1-(5'-Phosphoribosyl)-5-amino-4-imidazolecarboxamide <=> Tetrahydrofolate + 1-(5'-Phosphoribosyl)-5-formamido-4-imidazolecarboxamide (R04560, EC 2.1.2.3). Catalysed by phosphoribosylaminoimidazolecarboxamide formyltransferase / IMP cyclohydrolase: purH.
5'-Phosphoribosylglycinamide <=> 5'-Phosphoribosyl-N-formylglycinamide. Formate + ATP + 5'-Phosphoribosylglycinamide <=> ADP + Orthophosphate + 5'-Phosphoribosyl-N-formylglycinamide (R06974, EC 6.3.1.21). Catalysed by phosphoribosylglycinamide formyltransferase 2: purT (CCHOA_01145).
2-Octaprenyl-6-methoxy-1,4-benzoquinone <=> 2-Octaprenyl-3-methyl-6-methoxy-1,4-benzoquinone. 2-Octaprenyl-6-methoxy-1,4-benzoquinone + S-Adenosyl-L-methionine <=> 2-Octaprenyl-3-methyl-6-methoxy-1,4-benzoquinone + S-Adenosyl-L-homocysteine (R04990). Catalysed by demethylmenaquinone methyltransferase / 2-methoxy-6-polyprenyl-1,4-benzoquinol methylase: ubiE2.
Very-long-chain acyl-CoA <=> Very-long-chain alpha-carboxyacyl-CoA. ATP + Very-long-chain acyl-CoA + HCO3- <=> ADP + Orthophosphate + Very-long-chain alpha-carboxyacyl-CoA (R13256, EC 6.4.1.-). Catalysed by acetyl-CoA/propionyl-CoA/long-chain acyl-CoA carboxylase, biotin carboxylase, biotin carboxyl carrier protein: accC; long-chain acyl-CoA carboxylase carboxyl transferase subunit: accD1 (CCHOA_00690); propionyl-CoA/long-chain acyl-CoA carboxylase carboxyl transferase subunit: accD2, accD3; acyl-CoA carboxylase epsilon subunit: CCHOA_02340.
Meromycolic acid <=> Meromycoloyl-[acp Pks13]. ATP + Meromycolic acid + Acyl-carrier protein <=> AMP + Diphosphate + Meromycoloyl-[acp Pks13] (R13274, EC 6.2.1.-). Catalysed by fatty acyl-AMP ligase FadD32: CCHOA_00620, CCHOA_00630.
Trehalose mycolic-beta-ketoester <=> Trehalose monomycolate. Trehalose monomycolate + NADP+ <=> Trehalose mycolic-beta-ketoester + NADPH + H+ (R13276). Catalysed by mycolic acid reductase: ydfG (CCHOA_08850).
Trehalose monomycolate <=> Trehalose dimycolate + alpha,alpha-Trehalose. 2 Trehalose monomycolate <=> alpha,alpha-Trehalose + Trehalose dimycolate (R13277, EC 2.3.1.122). Catalysed by diacylglycerol O-acyltransferase / trehalose O-mycolyltransferase / mycolyltransferase Ag85: fbpC1, fbpC2.
Links Sinigrin and Sinigrin-6-phosphate. Sinigrin + Protein N(pi)-phospho-L-histidine <=> Sinigrin-6-phosphate + Protein histidine (R13791, EC 2.7.1.-). Catalysed by beta-glucoside PTS system EIICBA component: bglF1 (CCHOA_01405), bglF2 (CCHOA_01860), bglF3 (CCHOA_05200).
UDP-glucose <=> D-Glucose 1-phosphate. UTP + D-Glucose 1-phosphate <=> Diphosphate + UDP-glucose (R00289, EC 2.7.7.9). Catalysed by UTP--glucose-1-phosphate uridylyltransferase: gtaB (CCHOA_03385).
D-Fructose <=> D-Fructose 6-phosphate. ATP + D-Fructose <=> ADP + D-Fructose 6-phosphate (R00760, EC 2.7.1.4). Catalysed by fructokinase: kdgK (CCHOA_09940).
Sucrose <=> D-Fructose. Sucrose + H2O <=> D-Fructose + D-Glucose (R00801, EC 3.2.1.26). Catalysed by beta-fructofuranosidase: CCHOA_04245, scrB (CCHOA_09955).
UDP-glucose <=> alpha,alpha'-Trehalose 6-phosphate. UDP-glucose + alpha-D-Glucose 6-phosphate <=> UDP + alpha,alpha'-Trehalose 6-phosphate (R02737, EC 2.4.1.15). Catalysed by trehalose 6-phosphate synthase: otsA (CCHOA_01740).
alpha,alpha'-Trehalose 6-phosphate <=> alpha,alpha-Trehalose. alpha,alpha'-Trehalose 6-phosphate + H2O <=> alpha,alpha-Trehalose + Orthophosphate (R02778, EC 3.1.3.12). Catalysed by trehalose 6-phosphate phosphatase: otsB (CCHOA_01730).
Prephytoene diphosphate <=> all-trans-Phytoene + Diphosphate (R07270, EC 2.5.1.32). Catalysed by 15-cis-phytoene synthase: crtB.
Enzyme N6-(dihydrolipoyl)lysine + NAD+ <=> Enzyme N6-(lipoyl)lysine + NADH + H+ (R07618, EC 1.8.1.4). Catalysed by dihydrolipoyl dehydrogenase: lpd.
Sinigrin-6-phosphate + H2O <=> Allyl isothiocyanate + Sulfate + D-Glucose 6-phosphate (R13792, EC 3.2.1.86). Catalysed by 6-phospho-beta-glucosidase: bglH (CCHOA_01400).

Other genes on the map
ppsA (CCHOA_00635): Phthiocerol/phenolphthiocerol synthesis polyketide synthase type I PpsA [K12437]

Modules complete in this genome
Valine/isoleucine biosynthesis, pyruvate => valine / 2-oxobutanoate => isoleucine (M00019)
Cysteine biosynthesis, serine => cysteine (M00021)
Tryptophan biosynthesis, chorismate => tryptophan (M00023)
C10-C20 isoprenoid biosynthesis, bacteria (M00364)
C10-C20 isoprenoid biosynthesis, archaea (M00365)
Histidine biosynthesis, PRPP => histidine (M00026)
Threonine biosynthesis, aspartate => homoserine => threonine (M00018)
C5 isoprenoid biosynthesis, non-mevalonate pathway (M00096)
Leucine biosynthesis, 2-oxoisovalerate => 2-oxoisocaproate (M00432)
